Phenylalanine metabolism in Yersinia pestis bv. Antiqua (strain Antiqua)
Subsystem of Path2Models BMID000000141013, a genome-scale metabolic model of Yersinia pestis bv. Antiqua (strain Antiqua). It holds 19 reactions and 21 genes.
The model assigns no subsystems; reactions are grouped by the KEGG pathway of their KEGG reaction, so a group may be only a fragment of its pathway. Arrows are two-way because the pipeline did not curate directions.

reaction | equation | compartment | EC | gene rule | PMID
L-phenylalanine carboxy-lyase (phenylethylamine-forming) | H(+) + L-phenylalanine <=> CO(2) + phenylethylamine | intracellular | 4.1.1.28, 4.1.1.53 | YPA_0905 | -
L-Phenylalanine:oxygen 2-oxidoreductase (decarboxylating) | dioxygen + L-phenylalanine <=> CO(2) + 2-phenylacetamide | intracellular | 1.11.1.21, 1.11.1.7 | YPA_2825 | -
L-Phenylalanine:2-oxoglutarate aminotransferase | 2-oxoglutarate + L-phenylalanine <=> keto-phenylpyruvate + L-glutamate | intracellular | 2.6.1.1, 2.6.1.24, 2.6.1.42, 2.6.1.5, 2.6.1.57, 2.6.1.58, 2.6.1.60, 2.6.1.7, 2.6.1.9 | YPA_3963 or YPA_0843 or YPA_0704 or MetaCyc_GHZU_737_MONOMER or MetaCyc_GHZU_4058_MONOMER | -
D-phenylalanine:acceptor oxidoreductase (deaminating) | H2O + D-phenylalanine zwitterion + an oxidized electron acceptor <=> NH4(+) + keto-phenylpyruvate + AH2 | intracellular | 1.4.99.1 | YPA_1505 | -
L-phenylalanine:NAD+ oxidoreductase (deaminating) | H2O + NAD(+) + L-phenylalanine <=> H(+) + NADH(2-) + NH4(+) + keto-phenylpyruvate | intracellular | 1.4.1.20, 1.4.1.9 | YPA_0704 or YPA_0843 or YPA_3963 | -
trans-cinnamate,NADH:oxygen oxidoreductase (2,3-hydroxylating) | H(+) + NADH(2-) + dioxygen + (2E)-3-phenylprop-2-enoate <=> (2E)-3-(cis-5,6-dihydroxycyclohexa-1,3-dien-1-yl)prop-2-enoate + NAD(+) | intracellular | 1.14.12.19 | YPA_0338 | -
3-phenylpropanoate,NADH:oxygen oxidoreductase (2,3-hydroxylating) | H(+) + NADH(2-) + 3-phenylpropionate + dioxygen <=> 3-(cis-5,6-dihydroxycyclohexa-1,3-dienyl)propanoate + NAD(+) | intracellular | 1.14.12.19 | YPA_0338 | -
acetaldehyde:NAD+ oxidoreductase (CoA-acetylating) | H(+) + NADH(2-) + acetyl-CoA(4-) <=> CoA + acetaldehyde + NAD(+) | intracellular | 1.2.1.10 | YPA_1537 or MetaCyc_GHZU_2583_MONOMER | -
(S)-3-hydroxyacyl-CoA:NAD+ oxidoreductase | H(+) + NADH(2-) + 3-oxoadipyl-CoA(5-) <=> 3-hydroxyadipyl-CoA + NAD(+) | intracellular | 1.1.1.157, 1.1.1.35 | YPA_2097 or YPA_3436 or MetaCyc_GHZU_2146_MONOMER or MetaCyc_GHZU_3511_MONOMER | -
(3S)-3-hydroxyacyl-CoA hydro-lyase | H2O + 2,3-didehydroadipoyl-CoA <=> 3-hydroxyadipyl-CoA | intracellular | 4.2.1.17 | YPA_2097 or YPA_3436 | -
Phenylethylalcohol:NAD+ oxidoreductase | H(+) + NADH(2-) + phenylacetaldehyde <=> 2-phenylethanol + NAD(+) | intracellular | 1.1.1.1, 1.1.1.90 | MetaCyc_GHZU_831_MONOMER or MetaCyc_GHZU_1585_MONOMER or MetaCyc_GHZU_4050_MONOMER or MetaCyc_GHZU_4053_MONOMER | -
L-Phenylalanine:oxygen oxidoreductase (deaminating) | H2O + dioxygen + L-phenylalanine <=> NH4(+) + keto-phenylpyruvate + hydrogen peroxide | intracellular | 1.4.3.2 | YPA_0704 or YPA_0843 or YPA_3963 | -
L-phenylalanine:pyruvate aminotransferase | pyruvate + L-phenylalanine <=> keto-phenylpyruvate + L-alanine zwitterion | intracellular | 2.6.1.58 | YPA_0704 or YPA_0843 or YPA_3963 | -
Succinyl-CoA:acetyl-CoA C-acyltransferase | CoA + 3-oxoadipyl-CoA(5-) <=> acetyl-CoA(4-) + succinyl-CoA(5-) | intracellular | 2.3.1.-, 2.3.1.16, 2.3.1.174 | YPA_2098 or YPA_3437 | -
2-oxepin-2(3H)-ylideneacetyl-CoA hydrolyase | H2O + oxepin-CoA <=> 3-oxo-5,6-dehydrosuberyl-CoA semialdehyde | intracellular | 3.7.1.16 | - | -
3-oxo-5,6-dehydrosuberyl-CoA semialdehyde:NADP+ oxidoreductase | H2O + 3-oxo-5,6-dehydrosuberyl-CoA semialdehyde + NADP(+) <=> 2 H(+) + 3-oxo-5,6-dehydrosuberyl-CoA + NADPH | intracellular | 1.17.1.7 | - | -
2-(1,2-epoxy-1,2-dihydrophenyl)acetyl-CoA isomerase | oxepin-CoA <=> 2-(1,2-epoxy-1,2-dihydrophenyl)acetyl-CoA | intracellular | 5.3.3.18 | - | -
phenylacetyl-CoA:oxygen oxidoreductase (1,2-epoxidizing) | H2O + 2-(1,2-epoxy-1,2-dihydrophenyl)acetyl-CoA + NADP(+) <=> H(+) + dioxygen + phenylacetyl-CoA(4-) + NADPH | intracellular | 1.14.13.149 | - | -
Phenylacetate:CoA ligase | diphosphate(3-) + AMP + phenylacetyl-CoA(4-) <=> CoA + ATP + phenylacetate | intracellular | 6.2.1.-, 6.2.1.30 | - | -